Lactobacillus johnsonii strain UMNLJ95 (Tjmoutinho/Lactobacillus): Cysteine and methionine metabolism
Organism: Lactobacillus johnsonii
4 reactions and 6 genes.
The model file names no subsystems; reactions are grouped by the subsystem or pathway that their identifiers have in BiGG, VMH, KEGG or MetaCyc, so a group may be only a fragment of its pathway.

reaction | equation | compartment | EC | gene rule | PMID
Methylthioadenosine methylthioribohydrolase | H2O + 5-Methylthioadenosine <-> Adenine + 5-Methylthio-D-ribose | cytosol | 3.2.2.16, 3.2.2.9 | 33959_._340_._peg_._960 and 33959_._340_._peg_._960 | -
S-Adenosyl-L-homocysteine homocysteinylribohydrolase | H2O + S-Adenosyl-homocysteine <-> Adenine + S-Ribosylhomocysteine | cytosol | 3.2.2.9 | 33959_._340_._peg_._960 and 33959_._340_._peg_._960 | -
ATP:L-methionine S-adenosyltransferase | H2O + ATP + L-Methionine -> Phosphate + PPi + S-Adenosyl-L-methionine + H+ | cytosol | 2.5.1.6 | 33959_._340_._peg_._952 | -
3-Mercaptolactate:NAD+ oxidoreductase | NAD + 3-Mercaptolactate <-> NADH + H+ + Mercaptopyruvate | cytosol | 1.1.1.27 | 33959_._340_._peg_._22 or 33959_._340_._peg_._453 or 33959_._340_._peg_._820 or 33959_._340_._peg_._95 | -